1496.16373.PATRIC.KEGGprot.bhi (csbl/cdifficile_diet_interactions): Purine metabolism
Organism: an organism or community that the file does not name
72 reactions and 85 genes.
The model file names no subsystems; reactions are grouped by the subsystem or pathway that their identifiers have in BiGG, VMH, KEGG or MetaCyc, so a group may be only a fragment of its pathway.
The model names genes by KEGG entries, such as cdc:CD196_0100. These are probably homologs, not this organism's own genes.

reaction | equation | compartment | EC | gene rule | PMID
Atp:Damp Phosphotransferase | ATP + dAMP + H+ ⇌ ADP + dADP | cytosol | 2.7.4.11, 2.7.4.3 | cdc:CD196_0100 | -
dATP:pyruvate 2-O-phosphotransferase | Phosphoenolpyruvate + H+ + dADP ⇌ Pyruvate + dATP | cytosol | 2.7.1.40 | cdf:CD630_33940 | -
Adenylokinase | AMP + ATP + H+ ⇌ 2 ADP | cytosol | 2.7.4.3 | cdc:CD196_0100 | -
3.6.4.9-RXN | H2O + ATP → ADP + Phosphate + H+ | cytosol | 3.6.1.15, 3.6.1.3, 3.6.1.5 | dvl:Dvul_0060 or lacs:H4075_07010 or aaxa:NCTC10138_00241 or cdf:CD630_21150 or play:DNR44_009970 or ssg:Selsp_1416 or cia:BEN51_12455 or saf:SULAZ_1426 | -
Sulfate Adenylyltransferase | APS + PPi → ATP + Sulfate | cytosol | 2.7.7.4 | age:AA314_06455 or cace:CACET_c13400 or azz:DEW08_13305 or dvn:HQ394_03370 or siw:GH266_22410 or ebi:EbC_35320 | -
Adenylylsulfate Kinase | ATP + APS ⇌ 3-phosphoadenylylsulfate + ADP + H+ | cytosol | 2.7.1.25 | age:AA314_06455 or cace:CACET_c13400 or azz:DEW08_13305 or dvn:HQ394_03370 or siw:GH266_22410 | -
Gtp Diphosphokinase | ATP + GTP ⇌ Guanosine 5'-triphosphate,3'-diphosphate + AMP + 2 H+ | cytosol | 2.7.6.5 | cdf:CD630_03450 or cdf:CD630_27440 or aqt:FN924_06445 | -
Guanosine-5'-Triphosphate,3'-Diphosphate Pyrophosphatase | H2O + Guanosine 5'-triphosphate,3'-diphosphate → Phosphate + H+ + Guanosine 3',5'-bis(diphosphate) | cytosol | 3.6.1.11, 3.6.1.40 | cdf:CD630_34910 or tid:Thein_0147 | -
Guanosine-3',5'-bis(diphosphate) 3'-pyrophosphohydrolase | Guanosine 3',5'-bis(diphosphate) + H2O → PPi + GDP | cytosol | 3.1.7.2 | cdf:CD630_27440 | -
2',3'-Cyclic GMP 3'-nucleotidohydrolase | 2',3'-Cyclic GMP + H2O ⇌ Gp + H+ | cytosol | 3.1.4.16 | psor:RSJ16_04585 or psor:RSJ16_04590 or cck:Ccar_23420 | -
3'-nucleotidase (GMP) | H2O + Gp → Phosphate + Guanosine | cytosol | 3.1.3.6 | psor:RSJ16_04585 or psor:RSJ16_04590 or cck:Ccar_23420 | -
Guanosine ribohydrolase | H2O + Guanosine ⇌ Guanine + beta-D-Ribofuranose | cytosol | 3.2.2.1 | cdf:CD630_16820 | -
Guanine Deaminase | Guanine + H2O + H+ → NH3 + XAN | cytosol | 3.5.4.3 | cdf:CD630_16630 | -
Xanthine Dehydrogenase | NAD + XAN + H2O ⇌ NADH + Urate + H+ | cytosol | 1.1.1.204, 1.17.1.4 | azl:AZL_c04690 or sgp:SpiGrapes_1153 or rob:CK5_30690 or ssm:Spirs_2729 or mta:Moth_1999 | -
Urate,Nadh:Oxygen Oxidoreductase (5-Hydroxyisourate Forming) | NADH + O2 + H+ + Urate → 5-Hydroxyisourate + H2O + NAD | cytosol | 1.14.13.113 | kgy:EHF36_08190 | -
Hypoxanthine:Nad+ Oxidoreductase | HYXN + H2O + NAD ⇌ NADH + H+ + XAN | cytosol | 1.17.1.4 | azl:AZL_c04690 or sgp:SpiGrapes_1153 or rob:CK5_30690 or ssm:Spirs_2729 or mta:Moth_1999 | -
Xanthosine:Orthophosphate Ribosyltransferase | XAN + Ribose 1-phosphate → Xanthosine + Phosphate | cytosol | 2.4.2.-, 2.4.2.1 | cdf:CD630_16600 or cdf:CD630_12240 or ols:Olsu_1422 | -
RXN0-363 | H2O + Xanthosine ⇌ D-Ribose + XAN | cytosol | 3.2.2.1, 3.2.2.8 | cdf:CD630_16820 | -
Xmp:Pyrophosphate Phosphoribosyltransferase | PRPP + XAN → PPi + H+ + XMP | cytosol | 2.4.2.22, 2.4.2.8 | cdf:CD630_23300 or cdf:CD630_32310 or cdf:CD630_26910 or esg:EsVE80_15250 | -
IMP dehydrogenase | H2O + NAD + IMP ⇌ XMP + NADH + H+ | cytosol | 1.1.1.205 | mka:MK1600 or cdf:CD630_23350 or mfs:MFS40622_0148 or nir:NSED_00660 or mru:mru_1208 | -
Xanthosine 5'-Phosphate Phosphohydrolase | H2O + XMP → Phosphate + Xanthosine | cytosol | 3.1.3.5 | caqu:CAQU_08040 or cdf:CD630_25370 or tco:Theco_1499 or cck:Ccar_23420 | -
Gmp Synthetase | ATP + NH3 + XMP → PPi + AMP + 3 H+ + GMP | cytosol | 6.3.4.1, 6.3.5.2 | cdf:CD630_01980 | -
5'-AMP nucleotidase | H2O + GMP ⇌ Phosphate + Guanosine | cytosol | 3.1.3.5 | caqu:CAQU_08040 or cdf:CD630_25370 or tco:Theco_1499 or cck:Ccar_23420 | -
Guanylate Kinase | ATP + H+ + GMP ⇌ ADP + GDP | cytosol | 2.7.4.8 | cdf:CD630_25880 | -
GMP synthase | H2O + ATP + L-Glutamine + XMP → PPi + AMP + L-Glutamate + 3 H+ + GMP | cytosol | 6.3.5.2 | cdf:CD630_01980 | -
Purine Nucleoside Phosphorylase | Guanine + Ribose 1-phosphate → Guanosine + Phosphate | cytosol | 2.4.2.1, 2.4.2.15 | cdf:CD630_16600 or cdf:CD630_12240 or ols:Olsu_1422 | -
Deoxyguanosine:orthophosphate ribosyltransferase | Guanine + deoxyribose-1-phosphate → Deoxyguanosine + Phosphate | cytosol | 2.4.2.1, 2.4.2.4 | cdf:CD630_12240 or ols:Olsu_1422 | -
Diphosphate 5-Phospho-Alpha-D-Ribosyltransferase | PRPP + Guanine → PPi + H+ + GMP | cytosol | 2.4.2.22, 2.4.2.7, 2.4.2.8 | cdf:CD630_23300 or syf:Synpcc7942_2454 or cdf:CD630_32310 or cdf:CD630_27450 or cdf:CD630_26910 or esg:EsVE80_15250 | -
Inosinase | H2O + Inosine ⇌ HYXN + beta-D-Ribofuranose | cytosol | 3.2.2.1, 3.2.2.2 | cdf:CD630_16820 | -
Inosine:Phosphate Alpha-D-Ribosyltransferase | HYXN + Ribose 1-phosphate → Inosine + Phosphate | cytosol | 2.4.2.1, 2.4.2.15 | cdf:CD630_16600 or cdf:CD630_12240 or ols:Olsu_1422 | -
5'-AMP nucleotidase | H2O + IMP ⇌ Phosphate + Inosine | cytosol | 3.1.3.5, 3.1.3.99 | caqu:CAQU_08040 or cdf:CD630_25370 or tco:Theco_1499 or cck:Ccar_23420 | -
Adenosine Deaminase | H2O + H+ + Adenosine ⇌ NH3 + Inosine | cytosol | 3.5.4.4 | cdf:CD630_17470 | -
Adenine aminohydrolase | H2O + H+ + Adenine ⇌ NH3 + HYXN | cytosol | 3.5.4.2 | pdf:CD630DERM_18200 or pdc:CDIF630_02022 | -
Deoxyinosine:orthophosphate ribosyltransferase | HYXN + deoxyribose-1-phosphate → Deoxyinosine + Phosphate | cytosol | 2.4.2.1, 2.4.2.4 | cdf:CD630_12240 or ols:Olsu_1422 | -
Deoxyadenosine Aminohydrolase | H2O + H+ + Deoxyadenosine ⇌ NH3 + Deoxyinosine | cytosol | 3.5.4.4 | cdf:CD630_17470 | -
Hypoxanthine Phosphoribosyltransferase | PRPP + HYXN → PPi + H+ + IMP | cytosol | 2.4.2.8 | cdf:CD630_32310 or cdf:CD630_26910 | -
ADENYLOSUCCINATE-SYNTHASE-RXN | GTP + L-Aspartate + IMP → Phosphate + GDP + 2 H+ + Adenylosuccinate | cytosol | 6.3.4.4 | cdf:CD630_36550 | -
6-N-(1,2-dicarboxyethyl)AMP AMP-lyase | Adenylosuccinate ⇌ AMP + Fumarate | cytosol | 4.3.2.2 | cdf:CD630_13340 | -
6-N-(1,2-Dicarboxyethyl)Amp Amp-Lyase | SAICAR ⇌ Fumarate + AICAR | cytosol | 4.3.2.2 | cdf:CD630_13340 | -
10-Formyltetrahydrofolate:5'-phosphoribosyl-5-amino-4- | 10-Formyltetrahydrofolate + AICAR ⇌ FAICAR + Tetrahydrofolate | cytosol | 2.1.2.3 | cdf:CD630_02230 or lld:P620_08300 or cdf:CD630_08410 | -
Phosphoribosylglycinamide Formyltransferase | GAR + 10-Formyltetrahydrofolate ⇌ N-Formyl-GAR + H+ + Tetrahydrofolate | cytosol | 2.1.2.2 | cdf:CD630_02220 | -
Phosphoribosylformylglycinamidine Synthase | H2O + ATP + L-Glutamine + N-Formyl-GAR → ADP + Phosphate + L-Glutamate + H+ + 5'-Phosphoribosylformylglycinamidine | cytosol | 6.3.5.3 | cdf:CD630_02250 or hco:LOKO_01542 | -
Phosphoribosylformylglycinamidine Cyclo-Ligase | 5'-Phosphoribosylformylglycinamidine + ATP ⇌ AIR + ADP + Phosphate + H+ | cytosol | 6.3.3.1 | clt:CM240_2724 or bpro:PMF13cell1_05378 or erm:EYR00_11420 or cdf:CD630_02210 | -
IMP 1,2-hydrolase (decyclizing) | FAICAR → IMP + H2O | cytosol | 2.1.2.3, 3.5.4.10 | cdf:CD630_02230 or lld:P620_08300 or cdf:CD630_08410 | -
N-Ribosyladenine Ribohydrolase | H2O + Adenosine ⇌ Adenine + beta-D-Ribofuranose | cytosol | 3.2.2.1, 3.2.2.7 | cdf:CD630_16820 | -
Purine Nucleoside Phosphorylase | Adenosine + Phosphate ⇌ Adenine + Ribose 1-phosphate | cytosol | 2.4.2.1 | cdf:CD630_16600 or cdf:CD630_12240 or ols:Olsu_1422 | -
Deoxyadenosine:orthophosphate ribosyltransferase | Adenine + deoxyribose-1-phosphate → Deoxyadenosine + Phosphate | cytosol | 2.4.2.1 | cdf:CD630_12240 or ols:Olsu_1422 | -
ADENPRIBOSYLTRAN-RXN | PRPP + Adenine → PPi + AMP + H+ | cytosol | 2.4.2.7, 2.4.2.8 | syf:Synpcc7942_2454 or cdf:CD630_32310 or cdf:CD630_27450 or cdf:CD630_26910 | -
2',3'-Cyclic AMP 3'-nucleotidohydrolase | 2',3'-Cyclic AMP + H2O ⇌ 3'-AMP + H+ | cytosol | 3.1.4.16 | psor:RSJ16_04585 or psor:RSJ16_04590 or cck:Ccar_23420 | -
3'-Adenosine monophosphate phosphohydrolase | H2O + 3'-AMP → Phosphate + Adenosine | cytosol | 3.1.3.6 | psor:RSJ16_04585 or psor:RSJ16_04590 or cck:Ccar_23420 | -
P1,P4-Bis(5'-nucleosyl)-tetraphosphate nucleotidohydrolase | XppppX + H2O → XTP + H+ + XMP | cytosol | 3.6.1.17 | tth:TT_C1859 | -
XTP pyrophosphohydrolase | XTP + H2O → PPi + 2 H+ + XMP | cytosol | 3.6.1.-, 3.6.1.19, 3.6.1.66 | cst:CLOST_0588 or fat:DVK85_12320 or ntr:B0W44_04475 | -
Bis(5'-Nucleosyl)-Tetraphosphatase (Asymmetrical) | GppppG + H2O → GMP + GTP + H+ | cytosol | 3.6.1.17 | tth:TT_C1859 | -
APS:ATP adenylyltransferase | ATP + APS → Sulfate + H+ + AppppA | cytosol | 2.7.7.53 | mets:DK389_12320 | -
P1,P4-Bis(5'-Adenosyl)-Tetraphosphate Adenylohydrolase | AppppA + H2O ⇌ ATP + AMP + H+ | cytosol | 3.6.1.17, 3.6.1.61 | tth:TT_C1859 or dpd:Deipe_3189 | -
ADP:ATP adenylyltransferase | ATP + ADP → Phosphate + H+ + AppppA | cytosol | 2.7.7.53 | mets:DK389_12320 | -
5-carboxyamino-1-(5-phospho-D-ribosyl)imidazole carboxymutase | 5'-Phosphoribosyl-4-carboxy-5-aminoimidazole → 5-phosphoribosyl-5-carboxyaminoimidazole + H+ | cytosol | 5.4.99.18 | apr:Apre_1105 or cdf:CD630_02180 | -
5'-Nucleotidase | H2O + AMP → Phosphate + Adenosine | cytosol | 3.1.3.5 | caqu:CAQU_08040 or cdf:CD630_25370 or tco:Theco_1499 or cck:Ccar_23420 | -
2'-Deoxyadenosine 5'-monophosphate phosphohydrolase | H2O + dAMP → Phosphate + Deoxyadenosine | cytosol | 3.1.3.5 | caqu:CAQU_08040 or cdf:CD630_25370 or tco:Theco_1499 or cck:Ccar_23420 | -
Phosphoribosylaminoimidazole-Succinocarboxamide Synthetase | ATP + L-Aspartate + 5'-Phosphoribosyl-4-carboxy-5-aminoimidazole → SAICAR + ADP + Phosphate + 2 H+ | cytosol | 6.3.2.6 | cdf:CD630_04890 or cdf:CD630_02190 | -
2'-Deoxyinosine-5'-triphosphate pyrophosphohydrolase | dITP + H2O → dIMP + PPi + 2 H+ | cytosol | 3.6.1.-, 3.6.1.19 | cst:CLOST_0588 or fat:DVK85_12320 or ntr:B0W44_04475 | -
GTP diphosphohydrolase (diphosphate-forming) | H2O + GTP → PPi + 2 H+ + GMP | cytosol | 3.6.1.19, 3.6.1.8 | cst:CLOST_0588 or fat:DVK85_12320 or ntr:B0W44_04475 | -
2'-Deoxyguanosine 5'-triphosphate diphosphohydrolase | H2O + dGTP → PPi + 2 H+ + dGMP | cytosol | 3.6.1.-, 3.6.1.19 | cst:CLOST_0588 or fat:DVK85_12320 or ntr:B0W44_04475 | -
2'-Deoxyguanosine 5'-monophosphate phosphohydrolase | dGMP + H2O → Phosphate + Deoxyguanosine | cytosol | 3.1.3.5 | caqu:CAQU_08040 or cdf:CD630_25370 or tco:Theco_1499 or cck:Ccar_23420 | -
Dgmp Phosphotransferase | ATP + H+ + dGMP ⇌ ADP + dGDP | cytosol | 2.7.4.12, 2.7.4.8 | cdf:CD630_25880 | -
Inosine 5'-triphosphate pyrophosphohydrolase | H2O + ITP → PPi + 2 H+ + IMP | cytosol | 3.6.1.-, 3.6.1.19, 3.6.1.8 | cst:CLOST_0588 or fat:DVK85_12320 or ntr:B0W44_04475 | -
Adp-Ribose Pyrophosphatase | ADPribose + H2O → AMP + 2 H+ + ribose-5-phosphate | cytosol | 3.6.1.-, 3.6.1.13, 3.6.1.21 | cdf:CD630_12200 or mla:Mlab_0185 or cac:CA_C1854 or cdf:CD630_17650 or erwi:GN242_01520 | -
1-(5'-Phosphoribosyl)-5-Amino-4-Imidazolecarboxamide:Pyrophosphate Phosphoribosyltransferase | 5-Amino-4-imidazolecarboxyamide + PRPP → AICAR + PPi + H+ | cytosol | 2.4.2.7 | syf:Synpcc7942_2454 or cdf:CD630_27450 | -
Allantoate deiminase | Allantoate + H2O + 2 H+ ⇌ Ureidoglycine + CO2 + NH3 | cytosol | 3.5.3.9 | cdf:CD630_20270 | -
Bis(5'-Adenosyl)-Triphosphatase | ApppA + H2O → ADP + AMP + H+ | cytosol | 3.6.1.29 | kdi:Krodi_0287 | -
Glutamine Ribosylpyrophosphate 5-Phosphate Amidotransferase | H2O + L-Glutamine + PRPP → PPi + L-Glutamate + H+ + 5-Phosphoribosylamine | cytosol | 2.4.2.14 | cdf:CD630_02200 | -
Phosphoribosylglycinamide Synthetase | 5-Phosphoribosylamine + ATP + Glycine → ADP + Phosphate + H+ + GAR | cytosol | 6.3.4.13 | cdf:CD630_02240 | -

Genes: cdc:CD196_0100, azl:AZL_c04690, sgp:SpiGrapes_1153, rob:CK5_30690, ssm:Spirs_2729, mta:Moth_1999, dvl:Dvul_0060, lacs:H4075_07010, aaxa:NCTC10138_00241, cdf:CD630_21150, play:DNR44_009970, ssg:Selsp_1416, cia:BEN51_12455, saf:SULAZ_1426, cdf:CD630_02230, lld:P620_08300, cdf:CD630_08410, kgy:EHF36_08190, cdf:CD630_16630, clt:CM240_2724, bpro:PMF13cell1_05378, erm:EYR00_11420, cdf:CD630_02210, cdf:CD630_16600, cdf:CD630_12240, ols:Olsu_1422, mka:MK1600, cdf:CD630_23350, mfs:MFS40622_0148, nir:NSED_00660, mru:mru_1208, cdf:CD630_16820, age:AA314_06455, cace:CACET_c13400, azz:DEW08_13305, dvn:HQ394_03370, siw:GH266_22410, ebi:EbC_35320, pdf:CD630DERM_18200, pdc:CDIF630_02022, cdf:CD630_03450, cdf:CD630_27440, aqt:FN924_06445, psor:RSJ16_04585, psor:RSJ16_04590, cck:Ccar_23420, tth:TT_C1859, dpd:Deipe_3189, mets:DK389_12320, apr:Apre_1105, cdf:CD630_02180, caqu:CAQU_08040, cdf:CD630_25370, tco:Theco_1499, cdf:CD630_04890, cdf:CD630_02190, cst:CLOST_0588, fat:DVK85_12320, ntr:B0W44_04475, cdf:CD630_34910, tid:Thein_0147, cdf:CD630_12200, mla:Mlab_0185, cac:CA_C1854, cdf:CD630_17650, erwi:GN242_01520, cdf:CD630_02220, cdf:CD630_02250, hco:LOKO_01542, cdf:CD630_02240, cdf:CD630_23300, cdf:CD630_32310, cdf:CD630_26910, esg:EsVE80_15250, syf:Synpcc7942_2454, cdf:CD630_27450, cdf:CD630_20270, kdi:Krodi_0287, cdf:CD630_13340, cdf:CD630_36550, cdf:CD630_01980, cdf:CD630_02200, cdf:CD630_17470, cdf:CD630_25880, cdf:CD630_33940